165186.0 (lanl/friendlyNets): Fatty acid biosynthesis
Organism: uncultured Ruminococcus sp.
24 reactions and 20 genes.
The model file names no subsystems; reactions are grouped by the subsystem or pathway that their identifiers have in BiGG, VMH, KEGG or MetaCyc, so a group may be only a fragment of its pathway.

1. (3R)-3-Hydroxybutanoyl-[acyl-carrier-protein] hydro-lyase (rxn05334_c0), EC 2.3.1.85, 2.3.1.86, 4.2.1.58
   (R)-3-Hydroxyoctanoyl-[acyl-carrier protein] ⇌ (2E)-Octenoyl-[acp] + H2O  (cytosol)
   Genes: SCI57947.1 or SCI76430.1

2. (3R)-3-Hydroxybutanoyl-[acyl-carrier-protein] hydro-lyase (rxn05329_c0), EC 4.2.1.58
   (R)-3-Hydroxybutanoyl-[acyl-carrier protein] ⇌ But-2-enoyl-[acyl-carrier protein] + H2O  (cytosol)
   Genes: SCI57947.1 or SCI76430.1

3. (3R)-3-Hydroxypalmitoyl-[acyl-carrier-protein] hydro-lyase (rxn05335_c0), EC 2.3.1.85, 2.3.1.86, 4.2.1.59
   HMA ⇌ (2E)-Tetradecenoyl-[acp] + H2O  (cytosol)
   Genes: SCI57947.1 or SCI76430.1

4. (3R)-3-Hydroxypalmitoyl-[acyl-carrier-protein]:NADP+ oxidoreductase (rxn05336_c0), EC 1.1.1.100, 2.3.1.85, 2.3.1.86
   R-3-hydroxypalmitoyl-acyl-carrierprotein- + NADP ⇌ 3-oxohexadecanoyl-acp + NADPH  (cytosol)
   Genes: SCJ58285.1 or SCI58006.1 or SCI77011.1

5. (3R)-3-Hydroxydodecanoyl-[acyl-carrier-protein]:NADP+ oxidoreductase (rxn05340_c0), EC 1.1.1.100, 2.3.1.85, 2.3.1.86
   D-3-Hydroxydodecanoyl-[acp] + NADP ⇌ NADPH + 3-oxododecanoyl-acp  (cytosol)
   Genes: SCJ58285.1 or SCI58006.1 or SCI77011.1

6. (3R)-3-Hydroxydecanoyl-[acyl-carrier-protein]:NADP+ oxidoreductase (rxn05338_c0), EC 1.1.1.100, 2.3.1.85, 2.3.1.86
   (R)-3-Hydroxydecanoyl-[acyl-carrier protein] + NADP ⇌ 3-oxodecanoyl-acp + NADPH + H+  (cytosol)
   Genes: SCJ58285.1 or SCI58006.1 or SCI77011.1

7. (3R)-3-Hydroxyhexanoyl-[acyl-carrier-protein]:NADP+ oxidoreductase (rxn05337_c0), EC 1.1.1.100, 2.3.1.85, 2.3.1.86
   D-3-Hydroxyhexanoyl-[acp] + NADP ⇌ NADPH + 3-Oxohexanoyl-[acp]  (cytosol)
   Genes: SCJ58285.1 or SCI58006.1 or SCI77011.1

8. (3R)-3-Hydroxybutanoyl-[acyl-carrier-protein] hydro-lyase (rxn05330_c0), EC 2.3.1.85, 2.3.1.86, 4.2.1.58
   D-3-Hydroxyhexanoyl-[acp] ⇌ (2E)-Hexenoyl-[acp] + H2O  (cytosol)
   Genes: SCI57947.1 or SCI76430.1

9. (3R)-3-Hydroxybutanoyl-[acyl-carrier protein]:NADP+ oxidoreductase (rxn05339_c0), EC 1.1.1.100, 2.3.1.85, 2.3.1.86
   NADP + (R)-3-Hydroxybutanoyl-[acyl-carrier protein] ⇌ NADPH + Acetoacetyl-ACP  (cytosol)
   Genes: SCJ58285.1 or SCI58006.1 or SCI77011.1

10. Palmitate:CoA ligase (AMP-forming) (rxn00947_c0), EC 6.2.1.3
   ATP + CoA + Palmitate → Palmitoyl-CoA + PPi + AMP + H+  (cytosol)
   Genes: SCI16692.1

11. (3R)-3-Hydroxytetradecanoyl-[acyl-carrier-protein]:NADP+ oxidoreductase (rxn05342_c0), EC 1.1.1.100, 2.3.1.85, 2.3.1.86
   NADP + HMA ⇌ NADPH + 3-oxotetradecanoyl-acp  (cytosol)
   Genes: SCJ58285.1 or SCI58006.1 or SCI77011.1

12. (3R)-3-Hydroxybutanoyl-[acyl-carrier-protein] hydro-lyase (rxn05331_c0), EC 2.3.1.85, 2.3.1.86, 4.2.1.58
   D-3-Hydroxydodecanoyl-[acp] ⇌ (2E)-Dodecenoyl-[acp] + H2O  (cytosol)
   Genes: SCI57947.1 or SCI76430.1

13. Acetyl-CoA:carbon-dioxide ligase (ADP-forming) (rxn00533_c0), EC 6.4.1.2
   ATP + Acetyl-CoA + H2CO3 → ADP + Phosphate + H+ + Malonyl-CoA  (cytosol)
   Genes: SCI85528.1 or SCI13362.1 or SCI57899.1 or SCI85528.1 or SCI13362.1 or SCI13407.1 or SCI85472.1

14. Malonyl-CoA:[acyl-carrier-protein] S-malonyltransferase (rxn05465_c0), EC 2.3.1.39, 2.3.1.85, 2.3.1.86
   H+ + Malonyl-CoA + ACP ⇌ CoA + Malonyl-acyl-carrierprotein-  (cytosol)
   Genes: SCI77057.1 or SCI25852.1 or SCI58069.1 or SCI58030.1 or SCI76992.1

15. butyryl-[acyl-carrier protein]:malonyl-[acyl-carrier-protein] C-acyltransferase (decarboxylating) (rxn05346_c0), EC 2.3.1.179, 2.3.1.180, 2.3.1.41
   Butyryl-ACP + Malonyl-acyl-carrierprotein- → 3-Oxohexanoyl-[acp] + CO2 + ACP  (cytosol)
   Genes: SCI77102.1 or SCI57987.1

16. acetyl-CoA:[acyl-carrier-protein] S-acetyltransferase (rxn05349_c0), EC 2.3.1.179, 2.3.1.180, 2.3.1.38
   Acetyl-CoA + ACP ⇌ CoA + Acetyl-ACP  (cytosol)
   Genes: SCI77057.1 or SCI25852.1 or SCI58069.1

17. Acyl-[acyl-carrier-protein]:malonyl-[acyl-carrier-protein] C-acyltransferase (decarboxylating) (rxn05347_c0), EC 2.3.1.179, 2.3.1.180, 2.3.1.41
   Acetyl-ACP + Malonyl-acyl-carrierprotein- → CO2 + Acetoacetyl-ACP + ACP  (cytosol)
   Genes: SCI77102.1 or SCI57987.1

18. hexanoyl-[acyl-carrier protein]:malonyl-[acyl-carrier-protein] C-acyltransferase (decarboxylating) (rxn05350_c0), EC 2.3.1.179, 2.3.1.180, 2.3.1.41
   Hexanoyl-ACP + H+ + Malonyl-acyl-carrierprotein- → 3-oxooctanoyl-acp + CO2 + ACP  (cytosol)
   Genes: SCI77102.1 or SCI57987.1

19. (3R)-3-Hydroxyoctanoyl-[acyl-carrier-protein]:NADP+ oxidoreductase (rxn05341_c0), EC 1.1.1.100, 2.3.1.85, 2.3.1.86
   NADP + (R)-3-Hydroxyoctanoyl-[acyl-carrier protein] ⇌ NADPH + H+ + 3-oxooctanoyl-acp  (cytosol)
   Genes: SCJ58285.1 or SCI58006.1 or SCI77011.1

20. FabH (rxn08766_c0), EC 2.3.1.180
   Acetyl-CoA + Malonyl-acyl-carrierprotein- → Acetoacetyl-ACP + CoA + CO2  (cytosol)
   Genes: SCI58093.1 or SCI76949.1

21. Decanoyl-[acyl-carrier protein]:malonyl-[acyl-carrier-protein] C-acyltransferase (decarboxylating) (rxn05348_c0), EC 2.3.1.179, 2.3.1.180, 2.3.1.41
   Decanoyl-ACP + Malonyl-acyl-carrierprotein- → 3-oxododecanoyl-acp + CO2 + ACP  (cytosol)
   Genes: SCI77102.1 or SCI57987.1

22. dodecanoyl-[acyl-carrier-protein]:malonyl-[acyl-carrier-protein] C-acyltransferase (decarboxylating) (rxn05345_c0), EC 2.3.1.179, 2.3.1.180, 2.3.1.41
   Dodecanoyl-ACP + Malonyl-acyl-carrierprotein- → 3-oxotetradecanoyl-acp + CO2 + ACP  (cytosol)
   Genes: SCI77102.1 or SCI57987.1

23. Tetradecanoyl-[acyl-carrier protein]:malonyl-[acyl-carrier-protein] C-acyltransferase (decarboxylating) (rxn05344_c0), EC 2.3.1.179, 2.3.1.180, 2.3.1.41
   Myristoyl-ACP + Malonyl-acyl-carrierprotein- → CO2 + 3-oxohexadecanoyl-acp + ACP  (cytosol)
   Genes: SCI77102.1 or SCI57987.1

24. Octanoyl-[acyl-carrier protein]:malonyl-[acyl-carrier-protein] C-acyltransferase (decarboxylating) (rxn05343_c0), EC 2.3.1.179, 2.3.1.180, 2.3.1.41
   Octanoyl-ACP + Malonyl-acyl-carrierprotein- → CO2 + 3-oxodecanoyl-acp + ACP  (cytosol)
   Genes: SCI77102.1 or SCI57987.1

Genes: SCI57947.1, SCI76430.1, SCI77102.1, SCI57987.1, SCI58093.1, SCI76949.1, SCJ58285.1, SCI58006.1, SCI77011.1, SCI77057.1, SCI25852.1, SCI58069.1, SCI58030.1, SCI76992.1, SCI16692.1, SCI85528.1, SCI13362.1, SCI57899.1, SCI13407.1, SCI85472.1